Oxford Tomato Core Model (corihart/Thesis_code): photosynthesis light reactions
Organism: an organism or community that the file does not name
6 reactions.

reaction | equation | compartment | EC | gene rule | PMID
PSII_RXN_p_00: PSII-RXN:NIL | 2 H2O [p_00] + 2 PLASTOQUINONE [p_00] + 4 H+ [p_00] + 4 Photon [p_00] → 4 H+ [l_00] + 2 PLASTOQUINOL_1 [p_00] + OXYGEN-MOLECULE [p_00] | several | - | - | -
PSII_RXN_p_12: PSII-RXN:NIL | 4 Photon [p_12] + 2 H2O [p_12] + 2 PLASTOQUINONE [p_12] + 4 H+ [p_12] → 4 H+ [l_12] + 2 PLASTOQUINOL_1 [p_12] + OXYGEN-MOLECULE [p_12] | several | - | - | -
1.18.1.2_RXN_p_00: 1.18.1.2-RXN:Ferredoxin--NADP(+) reductase | 2 Reduced_ferredoxins + H+ + NADP ⇌ 2 Oxidized_ferredoxins + NADPH | p_00 | 1.18.1.2 | - | -
RXN490_3650_p_00: RXN490-3650:NIL | Photon + Oxidized_ferredoxins + Plastocyanin_Reduced → Reduced_ferredoxins + Oxidized_Plastocyanins | p_00 | - | - | -
1.18.1.2_RXN_p_12: 1.18.1.2-RXN:Ferredoxin--NADP(+) reductase | 2 Reduced_ferredoxins + H+ + NADP ⇌ 2 Oxidized_ferredoxins + NADPH | p_12 | 1.18.1.2 | - | -
RXN490_3650_p_12: RXN490-3650:NIL | Photon + Oxidized_ferredoxins + Plastocyanin_Reduced → Reduced_ferredoxins + Oxidized_Plastocyanins | p_12 | - | - | -